Glycolysis / Gluconeogenesis in an organism or community that the file does not name
Subsystem of SRR9205718.asm1 (Gibbons-Lab/2021_microbiome_course_data), a genome-scale metabolic model of an organism or community that the file does not name. It holds 29 reactions and 47 genes.
The model file names no subsystems; reactions are grouped by the subsystem or pathway that their identifiers have in BiGG, VMH, KEGG or MetaCyc, so a group may be only a fragment of its pathway.

reaction | equation | compartment | EC | gene rule | PMID
ALCD2y: Alcohol dehydrogenase (ethanol, NADP) | Ethanol + NADP+ <-> Acetaldehyde + H+ + NADPH | cytosol | 1.1.1.1, 1.1.1.184, 1.1.1.2, 1.1.1.21, 1.1.1.71 | k141_63_90 | -
ENO: Enolase | D-Glycerate 2-phosphate <-> H2O + Phosphoenolpyruvate | cytosol | 4.2.1.11 | k141_68_107 | -
PYK: Pyruvate kinase | ADP + H+ + Phosphoenolpyruvate -> ATP + Pyruvate | cytosol | 2.7.1.40 | k141_16_293 or k141_93_122 | -
LDH_L: L-lactate dehydrogenase | L-Lactate + NAD+ <-> H+ + NADH + Pyruvate | cytosol | 1.1.1.27 | k141_40_72 | -
PDH: Pyruvate dehydrogenase | CoA + NAD+ + Pyruvate -> Acetyl-CoA + CO2 + NADH | cytosol | 1.2.1.51, 1.2.4.1, 1.8.1.4, 2.3.1.12 | k141_157_97 or k141_23_31 or (k141_157_97 and k141_23_31) or (k141_157_97 and k141_23_32) or (k141_157_97 and k141_23_31 and k141_23_32) or (k141_23_29 and k141_23_31 and k141_23_32) or (k141_23_31 and k141_23_32 and k141_24_57) | -
POR_syn: Pyruvate-ferredoxin oxidoreductase | CoA + 2 Oxidized ferredoxin + Pyruvate -> Acetyl-CoA + CO2 + 2 Reduced ferredoxin + H+ | cytosol | 1.2.7.1, 1.2.7.11 | k141_88_3 or (k141_23_42 and k141_23_43 and k141_23_45 and k141_88_3) | -
G1PP: Glucose-1-phosphatase | D-Glucose 1-phosphate + H2O -> D-Glucose + Phosphate | cytosol | 3.1.3.10 | k141_149_58 or k141_93_130 | -
GALM1: Aldose 1-epimerase (glucose) | D-Glucose (glc__bD_c) <-> D-Glucose (glc__D_c) | cytosol | - | k141_34_75 | -
GalMr_2 | Alpha D-glucose <-> D-Glucose | cytosol | - | k141_171_3 | -
HEX1: Hexokinase (D-glucose:ATP) | ATP + D-Glucose -> ADP + D-Glucose 6-phosphate + H+ | cytosol | 2.7.1.1, 2.7.1.2 | k141_130_116 or k141_16_36 or k141_68_28 | -
G6PP: Glucose-6-phosphate phosphatase | D-Glucose 6-phosphate + H2O -> D-Glucose + Phosphate | cytosol | 3.1.3.58, 3.1.3.9 | k141_155_69 | -
PGI: Glucose-6-phosphate isomerase | D-Glucose 6-phosphate <-> D-Fructose 6-phosphate | cytosol | 5.3.1.9 | k141_158_282 | -
F6PA: Fructose 6-phosphate aldolase | D-Fructose 6-phosphate <-> Dihydroxyacetone + Glyceraldehyde 3-phosphate | cytosol | 4.1.2 | k141_174_91 | -
FBA: Fructose-bisphosphate aldolase | D-Fructose 1,6-bisphosphate <-> Dihydroxyacetone phosphate + Glyceraldehyde 3-phosphate | cytosol | 4.1.2.13 | k141_158_58 or k141_174_37 | -
TPI: Triose-phosphate isomerase | Dihydroxyacetone phosphate <-> Glyceraldehyde 3-phosphate | cytosol | 5.3.1.1 | k141_174_59 or k141_40_94 | -
GAPD: Glyceraldehyde-3-phosphate dehydrogenase | Glyceraldehyde 3-phosphate + NAD+ + Phosphate <-> 3-Phospho-D-glyceroyl phosphate + H+ + NADH | cytosol | 1.2.1.12, 1.2.1.59 | k141_115_91 | -
PGK: Phosphoglycerate kinase | 3-Phospho-D-glycerate + ATP <-> 3-Phospho-D-glyceroyl phosphate + ADP | cytosol | 2.7.2.3 | k141_174_59 | -
G6PI3: Glucose 6 phosphate isomerase | Beta D glucose 6 phosphate <-> D-Fructose 6-phosphate | cytosol | 5.3.1.9 | k141_158_282 | -
PFK: Phosphofructokinase | ATP + D-Fructose 6-phosphate -> ADP + D-Fructose 1,6-bisphosphate + H+ | cytosol | 2.7.1.11 | k141_158_54 or k141_23_27 or k141_43_127 or k141_93_124 or (k141_158_54 and k141_43_127) | -
FBP: Fructose-bisphosphatase | D-Fructose 1,6-bisphosphate + H2O -> D-Fructose 6-phosphate + Phosphate | cytosol | 3.1.3.11 | k141_164_354 or k141_16_388 or k141_93_130 | -
PGI1c: Glucose-6-phosphateisomerase,glycosome | Alpha-D-glucose 6 phosphate <-> D-Fructose 6-phosphate | cytosol | - | k141_158_282 | -
GCCc: Glycine-cleavage complex | Dihydrolipolprotein H2S2X + NAD+ -> H+ + Lipoylprotein S2X + NADH | cytosol | 1.8.1.4 | k141_157_97 or k141_24_57 or (k141_157_97 and k141_164_273 and k141_16_56) | -
GLGC: Glucose-1-phosphate adenylyltransferase | ATP + D-Glucose 1-phosphate + H+ -> ADPglucose + Diphosphate | cytosol | 2.7.7.27 | k141_174_94 or k141_34_39 or k141_43_7 | -
GLUKA_1: Glucokinase/hexokinase (glc-A) | ATP + Alpha D-glucose -> ADP + Alpha-D-glucose 6 phosphate + H+ | cytosol | - | k141_68_28 | -
PGCM: Phosphoglucomutase | D-Glucose 1-phosphate <-> Alpha-D-glucose 6 phosphate | cytosol | 5.4.2.2, 5.4.2.5 | k141_37_6 | -
PEPCK_re: Phosphoenolpyruvate carboxykinase (GTP) | GTP + Oxaloacetate -> CO2 + GDP + Phosphoenolpyruvate | cytosol | 4.1.1.32 | k141_16_413 | -
PGM: Phosphoglycerate mutase | D-Glycerate 2-phosphate <-> 3-Phospho-D-glycerate | cytosol | 5.4.2.1, 5.4.2.11, 5.4.2.12 | k141_158_57 or k141_158_7 or k141_174_89 or k141_93_52 | -
GLBRAN2: 1,4-alpha-glucan branching enzyme (glycogen -> bglycogen) | Glycogen C6H10O5 -> Branching glycogen | cytosol | 2.4.1.18 | k141_131_142 | -
GLDBRAN2: Glycogen debranching enzyme (bglycogen -> glycogen) | Branching glycogen -> Glycogen C6H10O5 | cytosol | 2.4.1.18 | - | -

Genes: k141_63_90, k141_68_107, k141_174_91, k141_158_58, k141_174_37, k141_164_354, k141_16_388, k141_93_130, k141_149_58, k141_158_282, k141_155_69, k141_34_75, k141_115_91, k141_157_97, k141_24_57, k141_164_273, k141_16_56, k141_131_142, k141_174_94, k141_34_39, k141_43_7, k141_68_28, k141_171_3, k141_130_116, k141_16_36, k141_40_72, k141_23_31, k141_23_32, k141_23_29, k141_16_413, k141_158_54, k141_23_27, k141_43_127, k141_93_124, k141_37_6, k141_174_59, k141_158_57, k141_158_7, k141_174_89, k141_93_52, k141_88_3, k141_23_42, k141_23_43, k141_23_45, k141_16_293, k141_93_122, k141_40_94